One subsystem of Generated by homology with MetaCyc database (JunGeng/Microbiota-D3), a genome-scale metabolic model of Eubacterium limosum: 3 reactions and 5 genes.

reaction | equation | compartment | EC | gene rule | PMID
UDP-N-acetylmuramoyl-L-alanyl-D-glutamyl-meso-2,6-diaminopimelyl-D-alanyl-D-alanine:di-trans,poly-cis-undecaprenyl phosphate phospho-N-acetylmuramoyl-pentapeptide-transferase | UDP-N-acetyl-alpha-D-muramoyl-L-alanyl-gamma-D-glutamyl-L-lysyl-D-alanyl-D-alanine + di-trans,octa-cis-undecaprenyl phosphate ⇌ undecaprenyl-diphospho-N-acetylmuramoyl-L-alanyl-gamma-D-glutamyl-L-lysyl- D-alanyl-D-alanine + UMP | system | 2.7.8.13 | mraY [WP_038351396.1] | -
peptidoglycan glycosyltransferase | 2 ditrans,octacis-undecaprenyldiphospho-N-acetyl-(N-acetylglucosaminyl)muramoyl-L-alanyl-gamma-D-isoglutaminyl-L-lysyl-(glycyl)5-D-alanyl-D-alanine → a peptidoglycan dimer (S. aureus) + H+ + di-trans,octa-cis-undecaprenyl diphosphate | system | 2.4.1.129 | B2M23_RS08705 [WP_038352840.1] or B2M23_RS19910 [WP_052237105.1] | -
peptidoglycan DD transpeptidase | 2 a peptidoglycan dimer (S. aureus) → a peptidoglycan with D,D cross-link (S. aureus) + D-alanine | system | 3.4.16.4 | WP_038351394.1 or B2M23_RS08705 [WP_038352840.1] or B2M23_RS19910 [WP_052237105.1] or B2M23_RS02750 [WP_052237363.1] | -

Subsystem: peptidoglycan biosynthesis II (staphylococci)